Pathway: 2-Oxocarboxylic acid metabolism - Chryseobacterium sp. D764
KEGG pathway chrd01210
Organism: Chryseobacterium sp. D764 (Prokaryotes > Bacteria > Bacteroidota > Chryseobacterium)
Genes are placed on KEGG's reference pathway by orthology. The organism may not use every step.
Only part of this genome's gene assignments is listed here.
Class: Pathway map

2-Oxocarboxylic acids, also called 2-oxo acids and alpha-keto acids, are the most elementary set of metabolites that includes pyruvate (2-oxopropanoate), 2-oxobutanoate, oxaloacetate (2-oxosuccinate) and 2-oxoglutarate. This diagram illustrates the architecture of chain extension and modification reaction modules for 2-oxocarboxylic acids. The chain extension module RM001 is a tricarboxylic pathway where acetyl-CoA derived carbon is used to extend the chain length by one. The chain modification modules RM002 (including RM032) and RM033, together with a reductive amination step (RC00006 or RC00036), generate basic and branched-chain amino acids, respectively. The modification module RM030 is used in the biosynthesis of glucosinolates, a class of plant secondary metabolites, for conversion to oxime followed by addition of thio-glucose moiety. Furthermore, the chain extension from 2-oxoadipate to 2-oxosuberate is followed by coenzyme B biosynthesis in methonogenic archaea.

Valine/isoleucine biosynthesis, pyruvate => valine / 2-oxobutanoate => isoleucine (module M00019, complete in this genome):
Step 1: Pyruvate => (S)-2-Acetolactate. (S)-2-Acetolactate + CO2 <=> 2 Pyruvate (R00226, EC 2.2.1.6). Catalysed by acetolactate synthase I/II/III large subunit: ilvB (KYG33_21335).
Step 2: (S)-2-Acetolactate <=> 3-Hydroxy-3-methyl-2-oxobutanoic acid (R05071, EC 1.1.1.86). Catalysed by ketol-acid reductoisomerase: ilvC (KYG33_21345).
Step 3: 3-Hydroxy-3-methyl-2-oxobutanoic acid => (R)-2,3-Dihydroxy-3-methylbutanoate. (R)-2,3-Dihydroxy-3-methylbutanoate + NADP+ <=> 3-Hydroxy-3-methyl-2-oxobutanoic acid + NADPH + H+ (R04440, EC 1.1.1.86). Catalysed by ketol-acid reductoisomerase: ilvC.
Alternative to steps 2-3: (S)-2-Acetolactate => (R)-2,3-Dihydroxy-3-methylbutanoate. (R)-2,3-Dihydroxy-3-methylbutanoate + NADP+ <=> (S)-2-Acetolactate + NADPH + H+ (R04439, EC 1.1.1.86). Catalysed by ketol-acid reductoisomerase: ilvC.
Step 4: (R)-2,3-Dihydroxy-3-methylbutanoate => 3-Methyl-2-oxobutanoic acid. (R)-2,3-Dihydroxy-3-methylbutanoate <=> 3-Methyl-2-oxobutanoic acid + H2O (R04441, EC 4.2.1.9). Catalysed by dihydroxy-acid dehydratase: ilvD (KYG33_21330).
Step 5: 3-Methyl-2-oxobutanoic acid <=> L-Valine. Reaction R01214.
Step 6: New starting compound: 2-Oxobutanoate => (S)-2-Aceto-2-hydroxybutanoate. Pyruvate + 2-Oxobutanoate <=> (S)-2-Aceto-2-hydroxybutanoate + CO2 (R08648, EC 2.2.1.6). Catalysed by acetolactate synthase I/II/III large subunit: ilvB.
Step 7: (S)-2-Aceto-2-hydroxybutanoate <=> (R)-3-Hydroxy-3-methyl-2-oxopentanoate (R05069, EC 1.1.1.86). Catalysed by ketol-acid reductoisomerase: ilvC.
Step 8: (R)-3-Hydroxy-3-methyl-2-oxopentanoate => (R)-2,3-Dihydroxy-3-methylpentanoate. (R)-2,3-Dihydroxy-3-methylpentanoate + NADP+ <=> (R)-3-Hydroxy-3-methyl-2-oxopentanoate + NADPH + H+ (R05068, EC 1.1.1.86). Catalysed by ketol-acid reductoisomerase: ilvC.
Step 9: (R)-2,3-Dihydroxy-3-methylpentanoate => (S)-3-Methyl-2-oxopentanoic acid. (R)-2,3-Dihydroxy-3-methylpentanoate <=> (S)-3-Methyl-2-oxopentanoic acid + H2O (R05070, EC 4.2.1.9). Catalysed by dihydroxy-acid dehydratase: ilvD.
Step 10: (S)-3-Methyl-2-oxopentanoic acid <=> L-Isoleucine. Reaction R02199.

Citrate cycle, first carbon oxidation, oxaloacetate => 2-oxoglutarate (module M00010, complete in this genome):
Step 1: Oxaloacetate + Acetyl-CoA => Citrate. Citrate + CoA <=> Acetyl-CoA + H2O + Oxaloacetate (R00351, EC 2.3.3.1, 2.3.3.5). Catalysed by citrate synthase: KYG33_17145; 2-methylcitrate synthase: prpC (KYG33_01545).
Step 2: Citrate => Isocitrate. Citrate <=> cis-Aconitate + H2O (R01325, EC 4.2.1.3). Catalysed by aconitate hydratase 2 / 2-methylisocitrate dehydratase: KYG33_13315. Then: Isocitrate <=> cis-Aconitate + H2O (R01900, EC 4.2.1.3). Catalysed by aconitate hydratase 2 / 2-methylisocitrate dehydratase: KYG33_13315. Alternatively: Citrate <=> Isocitrate (R01324, EC 4.2.1.3). Catalysed by aconitate hydratase 2 / 2-methylisocitrate dehydratase: KYG33_13315.
Step 3: Isocitrate => 2-Oxoglutarate. Reaction R01899 then R00268 or R00267 or R00709.

Leucine biosynthesis, 2-oxoisovalerate => 2-oxoisocaproate (module M00432, complete in this genome):
Step 1: 3-Methyl-2-oxobutanoic acid + Acetyl-CoA => alpha-Isopropylmalate. Reaction R01213.
Step 2: alpha-Isopropylmalate => (2R,3S)-3-Isopropylmalate. alpha-Isopropylmalate <=> 2-Isopropylmaleate + H2O (R03968, EC 4.2.1.33). Catalysed by 3-isopropylmalate/(R)-2-methylmalate dehydratase large subunit: leuC (KYG33_03215); 3-isopropylmalate/(R)-2-methylmalate dehydratase small subunit: leuD (KYG33_03220). Then: (2R,3S)-3-Isopropylmalate <=> 2-Isopropylmaleate + H2O (R04001, EC 4.2.1.33). Catalysed by 3-isopropylmalate/(R)-2-methylmalate dehydratase large subunit: leuC; 3-isopropylmalate/(R)-2-methylmalate dehydratase small subunit: leuD.
Step 3: (2R,3S)-3-Isopropylmalate => 4-Methyl-2-oxopentanoate. (2R,3S)-3-Isopropylmalate + NAD+ <=> (2S)-2-Isopropyl-3-oxosuccinate + NADH + H+ (R04426, EC 1.1.1.85). Catalysed by 3-isopropylmalate dehydrogenase: leuB (KYG33_03225). Then: 4-Methyl-2-oxopentanoate + CO2 <=> (2S)-2-Isopropyl-3-oxosuccinate (R01652). Non-enzymatic.

Isoleucine biosynthesis, pyruvate => 2-oxobutanoate (module M00535, partly present):
Step 1: Pyruvate => (R)-2-Methylmalate. Reaction R07399.
Step 2: (R)-2-Methylmalate => 2-Methylmaleate. (R)-2-Methylmalate <=> 2-Methylmaleate + H2O (R03896, EC 4.2.1.35). Catalysed by 3-isopropylmalate/(R)-2-methylmalate dehydratase large subunit: leuC; 3-isopropylmalate/(R)-2-methylmalate dehydratase small subunit: leuD.
Step 3: 2-Methylmaleate => D-erythro-3-Methylmalate. 2-Methylmaleate + H2O <=> D-erythro-3-Methylmalate (R03898, EC 4.2.1.35). Catalysed by 3-isopropylmalate/(R)-2-methylmalate dehydratase large subunit: leuC; 3-isopropylmalate/(R)-2-methylmalate dehydratase small subunit: leuD.
Step 4: D-erythro-3-Methylmalate => 2-Oxobutanoate. 2-Oxobutanoate + CO2 + NADH + H+ <=> D-erythro-3-Methylmalate + NAD+ (R00994, EC 1.1.1.85). Catalysed by 3-isopropylmalate dehydrogenase: leuB.

Further reactions:
N-Acetyl-L-glutamate => N-Acetyl-L-glutamate 5-phosphate. ATP + N-Acetyl-L-glutamate <=> ADP + N-Acetyl-L-glutamate 5-phosphate (R02649, EC 2.7.2.8). Catalysed by acetylglutamate kinase: argB (KYG33_00440).
N-Acetyl-L-glutamate 5-phosphate => N-Acetyl-L-glutamate 5-semialdehyde. N-Acetyl-L-glutamate 5-semialdehyde + Orthophosphate + NADP+ <=> N-Acetyl-L-glutamate 5-phosphate + NADPH + H+ (R03443, EC 1.2.1.38). Catalysed by N-acetyl-gamma-glutamyl-phosphate reductase: argC (KYG33_00425).
2-Oxoglutarate => Succinyl-CoA. 2-Oxoglutarate + CoA + NAD+ <=> Succinyl-CoA + CO2 + NADH + H+ (R08549, EC 1.2.1.105). Catalysed by dihydrolipoyl dehydrogenase: lpdA (KYG33_05315), lpdA (KYG33_07435).
2-Oxoadipate => Glutaryl-CoA. 2-Oxoadipate + CoA + NAD+ <=> Glutaryl-CoA + CO2 + NADH + H+ (R01933, EC 1.2.1.-). Catalysed by dihydrolipoyl dehydrogenase: lpdA.
Pyruvate => Acetyl-CoA. Pyruvate + CoA + NAD+ <=> Acetyl-CoA + CO2 + NADH + H+ (R00209, EC 1.2.1.104). Catalysed by pyruvate dehydrogenase E1 component subunit alpha: pdhA (KYG33_02160); dihydrolipoyl dehydrogenase: lpdA.
3-Methyl-2-oxobutanoic acid => 2-Methylpropanoyl-CoA. 3-Methyl-2-oxobutanoic acid + CoA + NAD+ <=> 2-Methylpropanoyl-CoA + CO2 + NADH + H+ (R01210, EC 1.2.1.25). Catalysed by dihydrolipoyl dehydrogenase: lpdA; 2-oxoisovalerate dehydrogenase E1 component: KYG33_21560.
(S)-3-Methyl-2-oxopentanoic acid => (S)-2-Methylbutanoyl-CoA. (S)-3-Methyl-2-oxopentanoic acid + CoA + NAD+ <=> (S)-2-Methylbutanoyl-CoA + CO2 + NADH + H+ (R03171, EC 1.2.1.25). Catalysed by dihydrolipoyl dehydrogenase: lpdA; 2-oxoisovalerate dehydrogenase E1 component: KYG33_21560.
alpha-Isopropylmalate => (2R,3S)-3-Isopropylmalate. (2R,3S)-3-Isopropylmalate <=> alpha-Isopropylmalate (R10170, EC 4.2.1.33). Catalysed by 3-isopropylmalate/(R)-2-methylmalate dehydratase large subunit: leuC; 3-isopropylmalate/(R)-2-methylmalate dehydratase small subunit: leuD.
(2R,3S)-3-Isopropylmalate => 4-Methyl-2-oxopentanoate. (2R,3S)-3-Isopropylmalate + NAD+ <=> 4-Methyl-2-oxopentanoate + CO2 + NADH + H+ (R10052, EC 1.1.1.85). Catalysed by 3-isopropylmalate dehydrogenase: leuB.
4-Methyl-2-oxopentanoate => 3-Methylbutanoyl-CoA. 4-Methyl-2-oxopentanoate + CoA + NAD+ <=> 3-Methylbutanoyl-CoA + CO2 + NADH + H+ (R01651, EC 1.2.1.25). Catalysed by dihydrolipoyl dehydrogenase: lpdA; 2-oxoisovalerate dehydrogenase E1 component: KYG33_21560.
2-(2'-Methylthio)ethylmalic acid <=> 3-(2'-Methylthio)ethylmalic acid (R08620, EC 4.2.1.170). Catalysed by 3-isopropylmalate/(R)-2-methylmalate dehydratase large subunit: leuC.
2-(3'-Methylthio)propylmalic acid <=> 3-(3'-Methylthio)propylmalic acid (R08624, EC 4.2.1.170). Catalysed by 3-isopropylmalate/(R)-2-methylmalate dehydratase large subunit: leuC.
2-(4'-Methylthio)butylmalic acid <=> 3-(4'-Methylthio)butylmalic acid (R08628, EC 4.2.1.170). Catalysed by 3-isopropylmalate/(R)-2-methylmalate dehydratase large subunit: leuC.
2-(5'-Methylthio)pentylmalic acid <=> 3-(5'-Methylthio)pentylmalic acid (R08634, EC 4.2.1.170). Catalysed by 3-isopropylmalate/(R)-2-methylmalate dehydratase large subunit: leuC.
2-(6'-Methylthio)hexylmalic acid <=> 3-(6'-Methylthio)hexylmalic acid (R08641, EC 4.2.1.170). Catalysed by 3-isopropylmalate/(R)-2-methylmalate dehydratase large subunit: leuC.
2-(7'-Methylthio)heptylmalic acid <=> 3-(7'-Methylthio)heptylmalic acid (R08645, EC 4.2.1.170). Catalysed by 3-isopropylmalate/(R)-2-methylmalate dehydratase large subunit: leuC.

Modules complete in this genome:
Valine/isoleucine biosynthesis, pyruvate => valine / 2-oxobutanoate => isoleucine (M00019)
Citrate cycle, first carbon oxidation, oxaloacetate => 2-oxoglutarate (M00010)
Citrate cycle, second carbon oxidation, 2-oxoglutarate => oxaloacetate (M00011)
Leucine biosynthesis, 2-oxoisovalerate => 2-oxoisocaproate (M00432)
